One subsystem of AGORA2 Escherichia coli BW2952, a genome-scale metabolic model of Escherichia coli BW2952, version 2.01: 15 reactions and 24 genes.

1. ADP:alpha-D-aldose-1-phosphate adenylyltransferase
   ADP + beta-L-Aldose 1-phosphate ⇌ ADP-aldose + phosphate  (cytosol)
   Genes: WP_001090361.1

2. Amide hydrolase
   Amide + H2O ⇌ R total + Ammonium  (cytosol)
   Genes: WP_001298964.1 or BWG_RS20025

3. cyclic 2,3-diphosphoglycerate synthase
   2,3-bisphosphonato-D-glycerate(5-) + ATP + H+ ⇌ ADP + Cyclic 2,3-bisphospho-D-glycerate + phosphate  (cytosol)
   Genes: WP_001219242.1 or BWG_RS13730

4. D-Glyceraldehyde 3-phosphate phosphatase
   L-arginine + Glyceraldehyde 3-phosphate ⇌ H+ + L-N2-(2-Carboxyethyl)arginine + phosphate  (cytosol)
   Genes: BWG_RS15985 or WP_000357281.1

5. Carboxylic Acid Dissociation, EC 4.2.1.1
   CO2 + H2O ⇌ H+ + Bicarbonate  (cytosol)
   Genes: WP_000651599.1 or BWG_RS00640

6. Peptidylproline Cis-Trans-Isomerase, EC 5.2.1.8
   Peptidylproline-(Omega=0) ⇌ Peptidylproline-(Omega=180)  (cytosol)
   Genes: WP_000861334.1

7. Aminoacyl-tRNA Aminoacylhydrolase, EC 3.1.1.29
   N-Substituted-Aminoacyl-tRNA + H2O → N-Substituted-Amino-Acid + tRNA  (cytosol)
   Genes: BWG_RS19320

8. S-Adenosyl-L-Methionine:2- (3-Carboxy-3-Aminopropyl)-L-Histidine Methyltransferase, EC 2.1.1.98
   Peptide-2-[3-Carboxy-3-(Methylammonio)Propyl]-L-Histidine + S-Adenosyl-L-homocysteine + H+ ⇌ Peptide-2-(3-Carboxy-3-Aminopropyl)-L-Histidine + S-Adenosyl-L-methionine  (cytosol)
   Genes: WP_000068701.1

9. alcohol:NAD+ oxidoreductase
   2-Hydroxymethylnaphthalene + NAD+ ⇌ 2-Naphthaldehyde + H+ + NADH  (cytosol)
   Genes: WP_001058802.1 or BWG_RS21990 or BWG_RS07210 or BWG_RS18100 or WP_000741518.1 or BWG_RS05910

10. alcohol:NAD+ oxidoreductase
   1-Hydroxymethylnaphthalene + NAD+ ⇌ 1-Naphthaldehyde + H+ + NADH  (cytosol)
   Genes: BWG_RS21990 or WP_001058802.1 or BWG_RS18100 or BWG_RS07210 or WP_000741518.1 or BWG_RS05910

11. NAD+:peptide-diphthamide N-(ADP-D-ribosyl)transferase
   NAD+ + Peptide diphthamide ⇌ H+ + Nicotinamide + Peptide N-(ADP-D-ribosyl)diphthamide  (cytosol)
   Genes: WP_000477807.1 or BWG_RS22655

12. primary_alcohol:NAD+ oxidoreductase
   Primary alcohol + NAD+ ⇌ Aldehyde + H+ + NADH  (cytosol)
   Genes: BWG_RS05910 or WP_000741518.1 or BWG_RS07210 or BWG_RS18100 or BWG_RS21990 or WP_001058802.1

13. [Acetyl-CoA carboxylase] phosphate phosphohydrolase
   [Acetyl-CoA carboxylase] phosphate + H2O ⇌ [Acetyl-CoA carboxylase] + H+ + phosphate  (cytosol)
   Genes: WP_000057871.1 or WP_000482901.1

14. Peroxidase (Multiple Substrates), EC 1.11.1.21, 1.11.1.6, 1.11.1.7
   Hydrogen peroxide + methanol → formaldehyde + 2 H2O  (cytosol)
   Genes: (BWG_RS08520 or BWG_RS19945) or BWG_RS19945

15. Secondary_alcohol:NAD+ oxidoreductase
   Secondary alcohol + NAD+ ⇌ H+ + Ketone + NADH  (cytosol)
   Genes: BWG_RS05910 or WP_000741518.1 or BWG_RS07210 or BWG_RS18100 or WP_001058802.1 or BWG_RS21990

Genes: WP_001090361.1, WP_001298964.1, BWG_RS20025, WP_001219242.1, BWG_RS13730, BWG_RS15985, WP_000357281.1, WP_000651599.1, BWG_RS00640, WP_000861334.1, BWG_RS19320, WP_000068701.1, WP_001058802.1, BWG_RS21990, BWG_RS07210, BWG_RS18100, WP_000741518.1, BWG_RS05910, WP_000477807.1, BWG_RS22655, WP_000057871.1, WP_000482901.1, BWG_RS08520, BWG_RS19945

Subsystem: Miscellaneous